Pathway: Propanoate metabolism - Helicobacter pylori Shi112
KEGG pathway hhp00640
Organism: Helicobacter pylori Shi112 (Prokaryotes > Bacteria > Campylobacterota > Helicobacter)
Genes are placed on KEGG's reference pathway by orthology. The organism may not use every step.
Class: Metabolism > Carbohydrate metabolism

Reactions
* (Z)-But-2-ene-1,2,3-tricarboxylate <=> (2S,3R)-3-Hydroxybutane-1,2,3-tricarboxylate. (2S,3R)-3-Hydroxybutane-1,2,3-tricarboxylate <=> (Z)-But-2-ene-1,2,3-tricarboxylate + H2O (R04425, EC 4.2.1.99). Catalysed by aconitate hydratase 2 / 2-methylisocitrate dehydratase: HPSH112_03100.
* Propanoyl-CoA <=> Propionyladenylate. Propionyladenylate + CoA <=> AMP + Propanoyl-CoA (R00926, EC 6.2.1.1). Catalysed by acetyl-CoA synthetase: HPSH112_02285.
* Propionyladenylate <=> Propanoate. ATP + Propanoate <=> Diphosphate + Propionyladenylate (R01354, EC 6.2.1.1). Catalysed by acetyl-CoA synthetase: HPSH112_02285.
* Propanoyl-CoA => 2-Oxobutanoate. 2 Oxidized ferredoxin + 2-Oxobutanoate + CoA <=> 2 Reduced ferredoxin + Propanoyl-CoA + CO2 + 2 H+ (R01199, EC 1.2.7.1). Catalysed by pyruvate ferredoxin oxidoreductase alpha subunit: porA (HPSH112_05495); pyruvate ferredoxin oxidoreductase beta subunit: HPSH112_05500; pyruvate ferredoxin oxidoreductase delta subunit: porD (HPSH112_05490); pyruvate ferredoxin oxidoreductase gamma subunit: HPSH112_05485.
* Propanoyl phosphate <=> Propanoyl-CoA. Propanoyl-CoA + Orthophosphate <=> Propanoyl phosphate + CoA (R00921, EC 2.3.1.8). Catalysed by phosphate acetyltransferase: HPSH112_04715.
* Acetyl-CoA => Malonyl-CoA. ATP + Acetyl-CoA + HCO3- <=> ADP + Orthophosphate + Malonyl-CoA (R00742, EC 6.4.1.2). Catalysed by acetyl-CoA carboxylase, biotin carboxylase subunit: HPSH112_05375; acetyl-CoA carboxylase carboxyl transferase subunit alpha: HPSH112_04240; acetyl-CoA carboxylase carboxyl transferase subunit beta: HPSH112_04930; acetyl-CoA carboxylase biotin carboxyl carrier protein: HPSH112_05370.
